Vitamin B6 metabolism in Saccharomyces cerevisiae
Subsystem of Saccharomyces_cerevisiae_(baker's_yeast)_SEED_model (yw595/SEED), a genome-scale metabolic model of Saccharomyces cerevisiae. It holds 9 reactions and 3 genes.
The model file names no subsystems; reactions are grouped by the subsystem or pathway that their identifiers have in BiGG, VMH, KEGG or MetaCyc, so a group may be only a fragment of its pathway.

1. Pyridoxine:oxygen oxidoreductase (deaminating) (rxn01252_2), EC 1.1.3.12
   O2 + Pyridoxol -> H2O2 + Pyridoxal  (cytosol)
   Genes: PDX3

2. ATP:pyridoxal 5'-phosphotransferase (rxn00124_2), EC 2.7.1.35
   ATP + Pyridoxal <-> ADP + Pyridoxal phosphate  (cytosol)
   Genes: unknown gene

3. ATP:pyridoxal 5'-phosphotransferase (rxn01396_2), EC 2.7.1.-, 2.7.1.35
   ATP + Pyridoxol <-> ADP + Pyridoxine phosphate  (cytosol)
   Genes: unknown gene

4. Pyridoxine 5-phosphate:oxygen oxidoreductase (deaminating) (rxn00209_2), EC 1.4.3.5
   O2 + Pyridoxine phosphate -> Pyridoxal phosphate + H2O2  (cytosol)
   Genes: PDX3

5. O-Phospho-4-hydroxy-L-threonine:2-oxoglutarate aminotransferase (rxn03445_2), EC 2.6.1.52
   2-Oxoglutarate + 4-(Phosphonooxy)-threonine <-> L-Glutamate + 2-Oxo-3-hydroxy-4-phosphobutanoate  (cytosol)
   Genes: SER1

6. O-Phospho-4-hydroxy-L-threonine phospho-lyase (adding water) (rxn03446_2), EC 4.2.3.1
   H2O + 4-(Phosphonooxy)-threonine -> Phosphate + H+ + 4-Hydroxy-L-threonine  (cytosol)
   Genes: THR4

7. ATP:pyridoxal 5'-phosphotransferase (rxn01807_2), EC 2.7.1.35
   ATP + PM <-> ADP + Pyridoxamine phosphate  (cytosol)
   Genes: unknown gene

8. Pyridoxamine-5'-phosphate:oxygen oxidoreductase (deaminating) (rxn00208_2), EC 1.4.3.5
   H2O + O2 + Pyridoxamine phosphate -> NH3 + Pyridoxal phosphate + H2O2  (cytosol)
   Genes: PDX3

9. pyridoxamine-5'-phosphate phosphohydrolase (rxn01808_2), EC 3.1.3.74
   H2O + Pyridoxamine phosphate -> Phosphate + H+ + PM  (cytosol)
   Genes: unknown gene

Genes: PDX3, SER1, THR4